Glycine Biosynthesis (PW408888)

Organism: Escherichia coli O55:H7 str. CB9615
Category: Metabolic
Propagated by homology from PW000808

Description
Glycine biosynthesis is dependent on L-serine. L-serine is enters the cell through transporters (serine / threonine:H+ symporter TdcC, serine/threonine: Na symporter , serine:H+ symporter SdaC) and then proceeds through reversible reaction with a tetrahydrofolic acid through a serine hydroxymethyltransferase enzyme in order to produce glycine, 5,10-methylene tetrahydrofolate and water. 5,10-methylene tetrahydrofolate is a major source of one-carbon units used in other metabolic pathways.